Butanoate metabolism in [Clostridium] sp. CAG:273 (metagenomic species pangenome msp_1033)
Subsystem of Gut microbiome atlas model msp_1033, a genome-scale metabolic model of [Clostridium] sp. CAG:273 (metagenomic species pangenome msp_1033). It holds 5 reactions.
The model file names no subsystems; reactions are grouped by the subsystem or pathway that their identifiers have in BiGG, VMH, KEGG or MetaCyc, so a group may be only a fragment of its pathway.

1. butyraldehyde:NAD+ oxidoreductase (CoA-acetylating), EC 1.2.1.10, 1.2.1.57
   NAD + CoA + Butanal => NADH + H+ + Butyryl-CoA  (cytosol)

2. 4-Hydroxybutanoate:NAD+ oxidoreductase, EC 1.1.1.61
   NADH + H+ + 4-Oxobutanoate => NAD + 4-Hydroxybutanoate  (cytosol)

3. acetyl-CoA: 4-hydroxybutanoate CoA transferase, EC 2.8.3.-
   Acetyl-CoA + 4-Hydroxybutanoate <=> Acetate + 4-Hydroxybutyryl-CoA  (cytosol)

4. 4-hydroxybutyryl-CoA dehydratase, EC 4.2.1.120
   4-Hydroxybutyryl-CoA <=> H2O + 3-Butenoyl-CoA  (cytosol)

5. Vinylacetyl-CoA delta3-delta2-isomerase, EC 5.3.3.3
   3-Butenoyl-CoA <=> Crotonyl-CoA  (cytosol)